One subsystem of 1009464.3 (emmamglass/Gardnerella_Pangenome), a genome-scale metabolic model of Gardnerella vaginalis HMP9231: 3 reactions and 6 genes.
The model file names no subsystems; reactions are grouped by the subsystem or pathway that their identifiers have in BiGG, VMH, KEGG or MetaCyc, so a group may be only a fragment of its pathway.
Gene identifiers with a prefix, such as bbp:BBPR_0482, appear to be sequence matches in KEGG and can belong to other species.

1. R06099, EC 3.2.1.23
   LacCer + H2O <=> alpha-D-Galactose + Glucocerebroside  (cytosol)
   Genes: bbp:BBPR_0482 or alus:STSP2_02529 or gvh:HMPREF9231_1385 or lrs:PX52LOC_03356

2. Sulfatide sulfohydrolase, EC 3.1.6.1, 3.1.6.8
   Sulfatide + H2O <=> Sulfate + H+ + Cerebroside  (cytosol)
   Genes: vir:X953_15095

3. Acylneuraminyl hydrolase, EC 3.2.1.18
   Cerebroside + 5-acetamido-3,5-dideoxy-D-glycero-beta-D-galacto-non-2-ulopyranosonate <=> GM4 + H2O  (cytosol)
   Genes: gvh:HMPREF9231_0063

Subsystem: Sphingolipid metabolism